One subsystem of iBT721 (Lactobacillus_reuteri_MM41A_GEM), a genome-scale metabolic model of Lactiplantibacillus plantarum WCFS1: 3 reactions and 3 genes.
The model file names no subsystems; reactions are grouped by the subsystem or pathway that their identifiers have in BiGG, VMH, KEGG or MetaCyc, so a group may be only a fragment of its pathway.

- Adenosine 5'-phosphosulfate + ATP(4-) → ADP + H+ + 3'-Phosphoadenylyl sulfate in the cytosol. adenylyl sulfate kinase (EC 2.7.1.25), encoded by lp_1379.
- Acetyl-CoA + L-Serine ⇌ O-Acetyl-L-serine + CoA in the cytosol. serine O acetyltransferase (EC 2.3.1.30), encoded by lp_0254.
- O-Acetyl-L-serine + Hydrogen sulfide → Acetate + L-Cysteine + H+ in the cytosol. cysteine synthase (EC 2.5.1.47, 2.5.1.65), encoded by lp_0256.

Genes: lp_1379, lp_0256, lp_0254

Subsystem: Cysteine Metabolism